# Tyrosine metabolism - Porphyrobacter sp. YT40
KEGG pathway pot00350
Organism: Porphyrobacter sp. YT40 (Prokaryotes > Bacteria > Alphaproteobacteria > Porphyrobacter)
Genes are placed on KEGG's reference pathway by orthology. The organism may not use every step.
Class: Metabolism > Amino acid metabolism

Tyrosine degradation, tyrosine => homogentisate (module M00044, partly present):
Step 1: L-Tyrosine <=> 3-(4-Hydroxyphenyl)pyruvate. L-Tyrosine + 2-Oxoglutarate <=> 3-(4-Hydroxyphenyl)pyruvate + L-Glutamate (R00734, EC 2.6.1.57, 2.6.1.9). Catalysed by histidinol-phosphate aminotransferase: E2E27_00320, E2E27_00515; aromatic-amino-acid transaminase: E2E27_07515.
Step 2: 3-(4-Hydroxyphenyl)pyruvate => Homogentisate. 3-(4-Hydroxyphenyl)pyruvate + Oxygen <=> Homogentisate + CO2 (R02521, EC 1.13.11.27). Catalysed by 4-hydroxyphenylpyruvate dioxygenase: hppD (E2E27_01135).
Step 3: Homogentisate => 4-Maleylacetoacetate. Reaction R02519. No gene is listed for this step.
Step 4: 4-Maleylacetoacetate => 4-Fumarylacetoacetate. Reaction R03181. No gene is listed for this step.
Step 5: 4-Fumarylacetoacetate => Acetoacetate + Fumarate. Acetoacetate + Fumarate <=> 4-Fumarylacetoacetate + H2O (R01364, EC 3.7.1.2). Catalysed by fumarylacetoacetate (FAA) hydrolase: E2E27_08400.

Further reactions:
- Succinate semialdehyde => Succinate. Succinate semialdehyde + NAD+ + H2O <=> Succinate + NADH + H+ (R00713, EC 1.2.1.16). Catalysed by succinate-semialdehyde dehydrogenase / glutarate-semialdehyde dehydrogenase: E2E27_08395, E2E27_15875.
- Succinate semialdehyde => Succinate. Succinate semialdehyde + NADP+ + H2O <=> Succinate + NADPH + H+ (R00714, EC 1.2.1.16, 1.2.1.79). Catalysed by succinate-semialdehyde dehydrogenase / glutarate-semialdehyde dehydrogenase: E2E27_08395, E2E27_15875.
- 3,4-Dihydroxyphenylethyleneglycol <=> 3,4-Dihydroxymandelaldehyde. 3,4-Dihydroxyphenylethyleneglycol + NAD+ <=> 3,4-Dihydroxymandelaldehyde + NADH + H+ (R04880, EC 1.1.1.1). Catalysed by S-(hydroxymethyl)glutathione dehydrogenase / alcohol dehydrogenase: E2E27_00425, E2E27_16655.
